Model Exported from COBRA Toolbox (VorholtLab/PhyllosphereDynamics): Transport (part 5 of 5)
Organism: an organism or community that the file does not name
713 reactions and 441 genes.

reaction | equation | compartment | EC | gene rule | PMID
CAt6 | Calcium [cytosol] + Sodium [extracellular space] <-> Calcium [extracellular space] + Sodium [cytosol] | several | - | - | -
CITt14: Citrate transport in via Ca complex | Calcium [extracellular space] + Citrate [extracellular space] + H+ [extracellular space] -> Calcium [cytosol] + Citrate [cytosol] + H+ [cytosol] | several | - | - | -
CAt4: Calcium transport inout via proton antiporter | Calcium [cytosol] + H+ [extracellular space] -> Calcium [extracellular space] + H+ [cytosol] | several | - | - | -
CYTBD: Cytochrome oxidase bd (ubiquinol-8: 2 protons) | 2 H+ [cytosol] + 0.5 O_2 [cytosol] + Ubiquinol-8 [cytosol] -> H_2O [cytosol] + 2 H+ [extracellular space] + Ubiquinone-8 [cytosol] | several | - | (WP_062427139.1 and WP_062427140.1) or (WP_062427139.1 and WP_062427140.1 and WP_082447337.1) | -
CYTBDpp: Cytochrome oxidase bd (ubiquinol-8: 2 protons) (periplasm) | 2 H+ [cytosol] + 0.5 O_2 [cytosol] + Ubiquinol-8 [cytosol] -> H_2O [cytosol] + 2 H+ [periplasm] + Ubiquinone-8 [cytosol] | several | - | WP_062441867.1 and WP_082447337.1 | -
CYTBO3_4pp: Cytochrome oxidase bo3 (ubiquinol-8: 4 protons) (periplasm) | 4 H+ [cytosol] + 0.5 O_2 [cytosol] + Ubiquinol-8 [cytosol] -> H_2O [cytosol] + 4 H+ [periplasm] + Ubiquinone-8 [cytosol] | several | - | (WP_062427139.1 and WP_062427140.1 and WP_062427312.1) or (WP_062427138.1 and WP_062427139.1 and WP_062427140.1 and WP_062427312.1) | -
CYTB_B3: Menauinol oxidase  72 protons | 4 H+ [cytosol] + Menaquinol 7 [cytosol] + 0.5 O_2 [cytosol] -> H_2O [cytosol] + 4 H+ [extracellular space] + Menaquinone 7 [cytosol] | several | - | WP_082447424.1 | -
CYTCBB3pp: Cytochrome c oxidase bb3  05 protons1 electron    periplasm | 2 Ferrocytochrome c C42H53FeN8O6S2 [cytosol] + H+ [cytosol] + 0.5 O_2 [cytosol] -> 2 Ferricytochrome c C42H52FeN8O6S2 [cytosol] + H_2O [cytosol] + H+ [periplasm] | several | - | WP_062437569.1 and WP_062437571.1 and WP_062437573.1 | -
O2tex: Oxygen transport via diffusion (extracellular to periplasm) | O_2 [extracellular space] <-> O_2 [periplasm] | several | - | - | -
OCDCAtexi: Octadecanoate transport via facilitated irreversible diffusion (extracellular to periplasm) | Octadecanoate (n-C18:0) [extracellular space] -> Octadecanoate (n-C18:0) [periplasm] | several | - | - | -
FACOAL180t2pp: Fatty-acid-CoA ligase (octadecanoate transport via vectoral Co-A coupling) | ATP [cytosol] + CoA [cytosol] + H+ [periplasm] + Octadecanoate (n-C18:0) [periplasm] -> AMP [cytosol] + H+ [cytosol] + Diphosphate [cytosol] + Stearoyl-CoA (n-C18:0CoA) [cytosol] | several | - | WP_062442153.1 or WP_062445666.1 | -
OCDCEAtexi: Octadecenoate (n-C18:1) transport via facilitated irreversible diffusion (extracellular to periplasm) | Octadecenoate (n-C18:1) [extracellular space] -> Octadecenoate (n-C18:1) [periplasm] | several | - | - | -
FACOAL181t2pp: Fatty-acid-CoA ligase (octadecenoate transport via vectoral Co-A coupling) | ATP [cytosol] + CoA [cytosol] + H+ [periplasm] + Octadecenoate (n-C18:1) [periplasm] -> AMP [cytosol] + H+ [cytosol] + Octadecenoyl-CoA (n-C18:1CoA) [cytosol] + Diphosphate [cytosol] | several | - | WP_062442153.1 or WP_062445666.1 | -
OCTAtex: Octanoate transport via diffusion (extracellular to periplasm) | Octanoate (n-C8:0) [extracellular space] <-> Octanoate (n-C8:0) [periplasm] | several | - | - | -
FACOAL80t2pp: Fatty-acid-CoA ligase (octanoate transport via vectoral Co-A coupling) | ATP [cytosol] + CoA [cytosol] + H+ [periplasm] + Octanoate (n-C8:0) [periplasm] -> AMP [cytosol] + H+ [cytosol] + Octanoyl-CoA (n-C8:0CoA) [cytosol] + Diphosphate [cytosol] | several | - | WP_062442153.1 or WP_062445666.1 | -
ORNt: Ornithine transport via diffusion | Ornithine [extracellular space] -> Ornithine [cytosol] | several | - | WP_062439506.1 | -
ORNtex: Ornithine transport via diffusion (extracellular to periplasm) | Ornithine [extracellular space] -> Ornithine [periplasm] | several | - | - | -
OXFOtex: Oxalate:Formate antiporter (extracellular to periplasm) | Oxalate [extracellular space] <-> Oxalate [periplasm] | several | - | WP_062424792.1 | -
PEALtex: Phenylethanol transport difusion | Phenylethyl alcohol [extracellular space] <-> Phenylethyl alcohol [periplasm] | several | - | - | -
PENTSOtex: Pentasulfonate transport via diffusion  extracellular to periplasm | Pentanesulfonate [extracellular space] <-> Pentanesulfonate [periplasm] | several | - | - | -
PHEDCAtexi: 1  Phenyldecanoic acid transport via diffusion  extracellular to periplasm | 10 Phenyldecanoic acid [extracellular space] -> 10 Phenyldecanoic acid [periplasm] | several | - | - | -
FACOALP100t2pp: Fatty acid  CoA ligase  Phenyl decanoate transport via vectoral Co A coupling | ATP [cytosol] + CoA [cytosol] + H+ [periplasm] + 10 Phenyldecanoic acid [periplasm] -> AMP [cytosol] + H+ [cytosol] + Phenyl Decanoyl CoA Phe C100CoA [cytosol] + Diphosphate [cytosol] | several | - | WP_062442153.1 or WP_062445666.1 | -
PHEHPAtexi: 7 Phenylheptanoic acid transport via diffusion  extracellular to periplasm | 7 Phenylheptanoic acid [extracellular space] -> 7 Phenylheptanoic acid [periplasm] | several | - | - | -
FACOALP70t2pp: Fatty acid  CoA ligase  Phenyl heptanoate transport via vectoral Co A coupling | ATP [cytosol] + CoA [cytosol] + H+ [periplasm] + 7 Phenylheptanoic acid [periplasm] -> AMP [cytosol] + H+ [cytosol] + Phenyl Heptanoyl CoA Phe C70CoA [cytosol] + Diphosphate [cytosol] | several | - | WP_062442153.1 or WP_062445666.1 | -
PHEHXAtexi: 6 Phenylhexanoic transport via diffusion  extracellular to periplasm | 6 Phenylhexanoic acid [extracellular space] -> 6 Phenylhexanoic acid [periplasm] | several | - | - | -
FACOALP60t2pp: Fatty acid  CoA ligase  Phenyl hexanoate transport via vectoral Co A coupling | ATP [cytosol] + CoA [cytosol] + H+ [periplasm] + 6 Phenylhexanoic acid [periplasm] -> AMP [cytosol] + H+ [cytosol] + Phenyl Hexanoyl CoA Phe C160CoA [cytosol] + Diphosphate [cytosol] | several | - | WP_062442153.1 or WP_062445666.1 | -
PHEMEtonex: Heme ton dependend transport system  extracellular to periplasm | H+ [periplasm] + Protoheme [extracellular space] -> H+ [cytosol] + Protoheme [periplasm] | several | - | WP_062440190.1 and WP_062443385.1 and WP_062444145.1 | -
PHENONAtexi: 9 Phenylnonanoic acid transport via diffusion  extracellular to periplasm | 9 Phenylnonanoic acid [extracellular space] -> 9 Phenylnonanoic acid [periplasm] | several | - | - | -
FACOALP90t2pp: Fatty acid  CoA ligase  Phenyl nonanoate transport via vectoral Co A coupling | ATP [cytosol] + CoA [cytosol] + H+ [periplasm] + 9 Phenylnonanoic acid [periplasm] -> AMP [cytosol] + H+ [cytosol] + Phenyl nonanoyl CoA Phe C90CoA [cytosol] + Diphosphate [cytosol] | several | - | WP_062442153.1 or WP_062445666.1 | -
PHEOCTAtexi: 8 Phenyloctanoic acid transport via diffusion  extracellular to periplasm | 8 Phenyloctanoic acid [extracellular space] -> 8 Phenyloctanoic acid [periplasm] | several | - | - | -
FACOALP80t2pp: Fatty acid  CoA ligase  Phenyl octanoate transport via vectoral Co A coupling | ATP [cytosol] + CoA [cytosol] + H+ [periplasm] + 8 Phenyloctanoic acid [periplasm] -> AMP [cytosol] + H+ [cytosol] + Phenyl Octanoyl CoA Phe C80CoA [cytosol] + Diphosphate [cytosol] | several | - | WP_062442153.1 or WP_062445666.1 | -
PHEPTtexi: 5 Phenylvaleric acid transport via diffusion  extracellular to periplasm | 5 phenylvaleric acid [extracellular space] -> 5 phenylvaleric acid [periplasm] | several | - | - | -
FACOALP50t2pp: Fatty acid  CoA ligase  Phenyl pentanoate transport via vectoral Co A coupling | ATP [cytosol] + CoA [cytosol] + H+ [periplasm] + 5 phenylvaleric acid [periplasm] -> AMP [cytosol] + H+ [cytosol] + Diphosphate [cytosol] + Phenyl Pentanoyl CoA Phe C50CoA [cytosol] | several | - | WP_062442153.1 or WP_062445666.1 | -
PHEtex: L-phenylalanine transport via diffusion (extracellular to periplasm) | L-Phenylalanine [extracellular space] <-> L-Phenylalanine [periplasm] | several | - | - | -
PHEt2rpp: L-phenylalanine reversible transport via proton symport (periplasm) | H+ [periplasm] + L-Phenylalanine [periplasm] -> H+ [cytosol] + L-Phenylalanine [cytosol] | several | - | WP_062444443.1 | -
PIt2r: Phosphate reversible transport via symport | H+ [extracellular space] + Phosphate [extracellular space] -> H+ [cytosol] + Phosphate [cytosol] | several | - | WP_062438673.1 | -
PIt7ipp: Phosphate transport in via three Na+ symporter (periplasm) | 3 Sodium [periplasm] + Phosphate [periplasm] -> 3 Sodium [cytosol] + Phosphate [cytosol] | several | - | WP_062440261.1 | -
PItex: Phosphate transport via diffusion (extracellular to periplasm) | Phosphate [extracellular space] <-> Phosphate [periplasm] | several | - | WP_062424792.1 | -
PItpp: Phosphate export via facillated diffusion (periplasm) | Phosphate [cytosol] -> Phosphate [periplasm] | several | - | WP_062440261.1 | -
PNTOte: Transport of (R)-Pantothenate | Pantothenate [extracellular space] <-> Pantothenate [cytosol] | several | - | - | -
PPAP_Et: Propanoyl phosphate transport (transport mechanism unknown - evidence from biolog data) | Propanoyl phosphate [extracellular space] <-> Propanoyl phosphate [cytosol] | several | - | - | -
PPAtex: Propionate transport via diffusion | Propionate (n-C3:0) [extracellular space] <-> Propionate (n-C3:0) [periplasm] | several | - | WP_062424792.1 | -
PPAt4pp: Na+/Propionate symporter (periplasm) | Sodium [periplasm] + Propionate (n-C3:0) [periplasm] -> Sodium [cytosol] + Propionate (n-C3:0) [cytosol] | several | - | - | -
PPOHtex: Propanol transport via diffusion (extracellular to periplasm) | 1-Propanol [extracellular space] <-> 1-Propanol [periplasm] | several | - | WP_062424792.1 | -
PPOHt2pp: Propanol transport in via proton symport (periplasm) | H+ [periplasm] + 1-Propanol [periplasm] -> H+ [cytosol] + 1-Propanol [cytosol] | several | - | - | -
PROGLYtex: L-Prolinylglycine transport via diffusion (extracellular to periplasm) | L-Prolinylglycine [extracellular space] <-> L-Prolinylglycine [periplasm] | several | - | - | -
PROt2r: L proline reversible transport via proton symport | H+ [extracellular space] + L-Proline [extracellular space] -> H+ [cytosol] + L-Proline [cytosol] | several | - | WP_062438816.1 or WP_062443744.1 | -
PROtex: L-proline transport via diffusion (extracellular to periplasm) | L-Proline [extracellular space] <-> L-Proline [periplasm] | several | - | - | -
PROt2rpp: L-proline reversible transport via proton symport (periplasm) | H+ [periplasm] + L-Proline [periplasm] -> H+ [cytosol] + L-Proline [cytosol] | several | - | WP_062440447.1 or WP_062443744.1 | -
PTAtex: Pentanoate transport via diffusion (extracellular to periplasm) | Pentanoate [extracellular space] <-> Pentanoate [periplasm] | several | - | WP_062424792.1 | -
FACOAL50t2pp: Fatty-acid--CoA ligase (pentanoate / valerate transport via vectoral Co-A coupling) | ATP [cytosol] + CoA [cytosol] + H+ [periplasm] + Pentanoate [periplasm] -> AMP [cytosol] + H+ [cytosol] + Diphosphate [cytosol] + Pentanoyl-CoA [cytosol] | several | - | WP_062442153.1 or WP_062445666.1 | -
PTPATi: Pantetheine-phosphate adenylyltransferase | ATP + H+ + Pantetheine 4'-phosphate -> Dephospho-CoA + Diphosphate | cytosol | 2.7.7.3 | WP_062437350.1 | -
PTRCtex: Putrescine transport via diffusion (extracellular to periplasm) | Putrescine [extracellular space] <-> Putrescine [periplasm] | several | - | - | -
PTSLAtexi: 6E  Octadec 6 enoic acid transport via facilitated irreversible diffusion  extracellular to periplasm | Petroselaidic acid [extracellular space] -> Petroselaidic acid [periplasm] | several | - | - | -
FACOAL181d6t2pp: Fatty acid CoA ligase  petroselenic acid transport via vectoral Co A coupling | ATP [cytosol] + CoA [cytosol] + H+ [periplasm] + Petroselaidic acid [periplasm] -> AMP [cytosol] + H+ [cytosol] + Diphosphate [cytosol] + Petroselenic coenzyme A [cytosol] | several | - | WP_062442153.1 or WP_062445666.1 | -
PYDXNtr: Pyridoxine transport via diffusion | Pyridoxine [extracellular space] <-> Pyridoxine [cytosol] | several | - | - | -
PYRt2: Pyruvate transport in via proton symport | H+ [extracellular space] + Pyruvate [extracellular space] -> H+ [cytosol] + Pyruvate [cytosol] | several | - | WP_062438004.1 or WP_062440806.1 or WP_062441551.1 | -
PYRtex: Pyruvate transport via diffusion (extracellular to periplasm) | Pyruvate [extracellular space] <-> Pyruvate [periplasm] | several | - | WP_062424792.1 | -
PYRt4pp: Pyruvate transport via sodium symport | Sodium [periplasm] + Pyruvate [periplasm] -> Sodium [cytosol] + Pyruvate [cytosol] | several | - | - | -
QUIN2tex: Quinate transport via diffusion (extracellular to periplasm) | Quinate [extracellular space] <-> Quinate [periplasm] | several | - | - | -
QUINtpp: Quinateproton symport transport | H+ [periplasm] + Quinate [periplasm] -> H+ [cytosol] + Quinate [cytosol] | several | - | WP_062443744.1 | -
RAFFINt2: Raffinose transport in via proton symport | H+ [extracellular space] + Raffinose [extracellular space] -> H+ [cytosol] + Raffinose [cytosol] | several | - | - | -
RHAP100tex: R 3 Hydroxyphenyl acid transport diffusion C100  extracellularperiplasm | 3 Hydroxy 10 phenyldecanoic acid [periplasm] <-> 3 Hydroxy 10 phenyldecanoic acid [extracellular space] | several | - | - | -
RHAP100tpp: R 3 Hydroxyphenyl acid transport diffusion C100   periplasm | 3 Hydroxy 10 phenyldecanoic acid [periplasm] <-> 3 Hydroxy 10 phenyldecanoic acid [cytosol] | several | - | - | -
RHAP40tex: R 3 Hydroxyphenyl acid transport diffusion C40  extracellularperiplasm | 3 Hydroxyphenylbutanoic acid [periplasm] <-> 3 Hydroxyphenylbutanoic acid [extracellular space] | several | - | - | -
RHAP40tpp: R 3 Hydroxyphenyl acid transport diffusion C40   periplasm | 3 Hydroxyphenylbutanoic acid [periplasm] <-> 3 Hydroxyphenylbutanoic acid [cytosol] | several | - | - | -
RHAP70tex: R 3 Hydroxyphenyl acid transport diffusion C70  extracellularperiplasm | 3 Hydroxy 7 phenylheptanoic acid [periplasm] <-> 3 Hydroxy 7 phenylheptanoic acid [extracellular space] | several | - | - | -
RHAP70tpp: R 3 Hydroxyphenyl acid transport diffusion C70   periplasm | 3 Hydroxy 7 phenylheptanoic acid [periplasm] <-> 3 Hydroxy 7 phenylheptanoic acid [cytosol] | several | - | - | -
RHAP80tex: R 3 Hydroxyphenyl acid transport diffusion C80  extracellularperiplasm | 3 Hydroxy 8 phenyloctanoic acid [periplasm] <-> 3 Hydroxy 8 phenyloctanoic acid [extracellular space] | several | - | - | -
RHAP80tpp: R 3 Hydroxyphenyl acid transport diffusion C80   periplasm | 3 Hydroxy 8 phenyloctanoic acid [periplasm] <-> 3 Hydroxy 8 phenyloctanoic acid [cytosol] | several | - | - | -
RHAP90tex: R 3 Hydroxyphenyl acid transport diffusion C90  extracellularperiplasm | 3 Hydroxy 9 phenylnonanoic acid [periplasm] <-> 3 Hydroxy 9 phenylnonanoic acid [extracellular space] | several | - | - | -
RHAP90tpp: R 3 Hydroxyphenyl acid transport diffusion C90   periplasm | 3 Hydroxy 9 phenylnonanoic acid [periplasm] <-> 3 Hydroxy 9 phenylnonanoic acid [cytosol] | several | - | - | -
Rbtt2: Ribitol transport in via proton symporter | H+ [extracellular space] + Ribitol [extracellular space] -> H+ [cytosol] + Ribitol [cytosol] | several | - | - | -
SALCHS4FEtonex: Salmochelin S4 Fe III transport via ton system extracellular | H+ [periplasm] + Salmochelin-S4-Fe-III [extracellular space] -> H+ [cytosol] + Salmochelin-S4-Fe-III [periplasm] | several | - | (WP_062427952.1 and WP_062439827.1) or (WP_062427952.1 and WP_062443385.1) | -
SBTpts: D-sorbitol transport via PEP:Pyr PTS | Phosphoenolpyruvate [cytosol] + D-Sorbitol [extracellular space] -> Pyruvate [cytosol] + D-Sorbitol 6-phosphate [cytosol] | several | - | WP_062423989.1 | -
SBTt2: D sorbitol transport in via proton symport | H+ [extracellular space] + D-Sorbitol [extracellular space] -> H+ [cytosol] + D-Sorbitol [cytosol] | several | - | WP_062439659.1 | -
SELtex: Selenate transport via diffusion (extracellular to periplasm) | Selenate [extracellular space] <-> Selenate [periplasm] | several | - | - | -
SELtpp: Selenate transport via proton symport (periplasm) | 2 H+ [periplasm] + Selenate [periplasm] -> 2 H+ [cytosol] + Selenate [cytosol] | several | - | WP_062439090.1 and WP_062439094.1 and WP_062439145.1 | -
SHEMEtonex: Siroheme ton dependend transport system  extracellular to periplasm | H+ [periplasm] + Siroheme [extracellular space] -> H+ [cytosol] + Siroheme [periplasm] | several | - | WP_062440190.1 and WP_062443385.1 and WP_062444145.1 | -
SKMt2 | H+ [extracellular space] + Shikimate [extracellular space] -> H+ [cytosol] + Shikimate [cytosol] | several | - | WP_062426525.1 | -
SLNTtex: Selenite transport via diffusion (extracellular to periplasm) | Selenite [extracellular space] <-> Selenite [periplasm] | several | - | - | -
SLNTtpp: Selenite transport via proton symport (periplasm) | H+ [periplasm] + Selenite [periplasm] -> H+ [cytosol] + Selenite [cytosol] | several | - | WP_062439090.1 and WP_062439094.1 and WP_062439145.1 | -
SO3tex: Sulfite transport via diffusion (extracellular to periplasm) | Sulfite [extracellular space] <-> Sulfite [periplasm] | several | - | WP_062424792.1 | -
SO4t2: Sulfate transport in via proton symport | H+ [extracellular space] + Sulfate [extracellular space] -> H+ [cytosol] + Sulfate [cytosol] | several | - | WP_062437620.1 | -
SO4tex: Sulfate transport via diffusion (extracellular to periplasm) | Sulfate [extracellular space] <-> Sulfate [periplasm] | several | - | WP_062424792.1 | -
SO4t4pp_1: Sulfate transport via sodium symport | Sodium [periplasm] + Sulfate [periplasm] -> Sodium [cytosol] + Sulfate [cytosol] | several | - | WP_062439299.1 | -
SUCRt2: Sucrose transport in via proton symport | H+ [extracellular space] + Sucrose [extracellular space] -> H+ [cytosol] + Sucrose [cytosol] | several | - | WP_062439659.1 | -
SUCRtex: Sucrose transport transport via diffusion (extracellular to periplasm) | Sucrose [extracellular space] <-> Sucrose [periplasm] | several | - | - | -
SUCptspp: Sucrose transport via PEP:Pyr  (periplasm) | Phosphoenolpyruvate [cytosol] + Sucrose [periplasm] -> Pyruvate [cytosol] + Sucrose 6-phosphate [cytosol] | several | - | WP_062423989.1 | -
SUCpts: Sucrose transport via PEP:Pyr PTS | Phosphoenolpyruvate [cytosol] + Sucrose [extracellular space] -> Pyruvate [cytosol] + Sucrose 6-phosphate [cytosol] | several | - | WP_062423989.1 or (WP_062423989.1 and WP_062424668.1) | -
SULFACtex: Sulfoaceate transport via diffusion (extracellular to periplasm) | Sulfoacetate [extracellular space] <-> Sulfoacetate [periplasm] | several | - | WP_062424792.1 | -
TARTR_D_Et: D-tartrate transport (transport mechanism unknown - evidence from biolog data) | D-tartrate [extracellular space] <-> D-tartrate [cytosol] | several | - | - | -
TAURtex: Taurine transport via diffusion (extracellular to periplasm) | Taurine [extracellular space] <-> Taurine [periplasm] | several | - | WP_062424792.1 | -
THD2pp: NAD(P) transhydrogenase (periplasm) | 2 H+ [periplasm] + NADH [cytosol] + NADP+ [cytosol] -> 2 H+ [cytosol] + NAD+ [cytosol] + NADPH [cytosol] | several | 1.6.1.1 | WP_062445134.1 and WP_062445136.1 | -
TREpts: Trehalose transport via PEP:Pyr PTS | Phosphoenolpyruvate [cytosol] + Trehalose [extracellular space] -> Pyruvate [cytosol] + Alpha,alpha'-Trehalose 6-phosphate [cytosol] | several | 2.7.1.69 | WP_062423989.1 or (WP_062423989.1 and WP_062424668.1) | -
TRPtex: L-tryptophan transport via diffusion (extracellular to periplasm) | L-Tryptophan [extracellular space] <-> L-Tryptophan [periplasm] | several | - | - | -
TRPt2rpp: L-tryptophan reversible transport via proton symport (periplasm) | H+ [periplasm] + L-Tryptophan [periplasm] -> H+ [cytosol] + L-Tryptophan [cytosol] | several | - | WP_062444443.1 | -
TSULtex: Thiosulfate transport via diffusion (extracellular to periplasm) | Thiosulfate [extracellular space] <-> Thiosulfate [periplasm] | several | - | WP_062424792.1 | -
TTDCAtexi: Tetradecanoate transport via facilitated irreversible diffusion (extracellular to periplasm) | Tetradecanoate (n-C14:0) [extracellular space] -> Tetradecanoate (n-C14:0) [periplasm] | several | - | - | -
FACOAL140t2pp: Fatty-acid-CoA ligase (tetradecanoate transport via vectoral Co-A coupling) | ATP [cytosol] + CoA [cytosol] + H+ [periplasm] + Tetradecanoate (n-C14:0) [periplasm] -> AMP [cytosol] + H+ [cytosol] + Diphosphate [cytosol] + Tetradecanoyl-CoA (n-C14:0CoA) [cytosol] | several | - | WP_062442153.1 or WP_062445666.1 | -
TYRtex: L-tyrosine transport via diffusion (extracellular to periplasm) | L-Tyrosine [extracellular space] <-> L-Tyrosine [periplasm] | several | - | - | -
TYRt2rpp: L-tyrosine reversible transport via proton symport (periplasm) | H+ [periplasm] + L-Tyrosine [periplasm] -> H+ [cytosol] + L-Tyrosine [cytosol] | several | - | WP_062444443.1 | -
UREAtex: Urea transport via diffusion (extracellular to periplasm) | Urea [extracellular space] <-> Urea [periplasm] | several | - | - | -
URItex: Uridine transport via diffusion (extracellular to periplasm) | Uridine [extracellular space] <-> Uridine [periplasm] | several | - | - | -
VACCtex: Vacenic acid  transport via  extracellular to periplasm | Vaccenic acid [extracellular space] -> Vaccenic acid [periplasm] | several | - | - | -
FACOAL181d11tpp: Fatty acid CoA ligase  octadecenoate transport via vectoral Co A coupling | ATP [cytosol] + CoA [cytosol] + H+ [periplasm] + Vaccenic acid [periplasm] -> AMP [cytosol] + H+ [cytosol] + Diphosphate [cytosol] + Vaccenyl coenzyme A [cytosol] | several | - | WP_062442153.1 or WP_062445666.1 | -
XYLtex: D-xylose transport via diffusion (extracellular to periplasm) | D-Xylose [periplasm] -> D-Xylose [extracellular space] | several | - | - | -
XYLt2: D-xylose transport in via proton symport | H+ [extracellular space] + D-Xylose [extracellular space] -> H+ [cytosol] + D-Xylose [cytosol] | several | - | WP_062439659.1 | -
r0963: Facilitated diffusion | Folate [extracellular space] -> Folate [cytosol] | several | - | - | -
r1143: Major Facilitator(MFS) TCDB:2.A.18.6.3 | L-Aspartate [extracellular space] + Sodium [extracellular space] -> L-Aspartate [cytosol] + Sodium [cytosol] | several | - | WP_062445684.1 | -
CO2tpp_1 | CO_2 [cytosol] -> CO_2 [periplasm] | several | - | - | -
GLCNt2r: D-gluconate transport via proton symport, reversible | D-Gluconate [extracellular space] + H+ [extracellular space] -> D-Gluconate [cytosol] + H+ [cytosol] | several | - | - | -
GALt2: D galactose transport in via proton symport | D-Galactose [extracellular space] + H+ [extracellular space] -> D-Galactose [cytosol] + H+ [cytosol] | several | - | - | -
H2CO3TP | Carbonic acid [extracellular space] -> Carbonic acid [cytosol] | several | - | - | -
MEOHt2: Methanol diffusion | Methanol [cytosol] -> Methanol [extracellular space] | several | - | - | -
PNTOtex: Pantothenate transport via diffusion (extracellular to periplasm) | Pantothenate [extracellular space] <-> Pantothenate [periplasm] | several | - | - | -
PNTOt4pp: Pantothenate sodium symporter (periplasm) | Sodium [periplasm] + Pantothenate [periplasm] -> Sodium [cytosol] + Pantothenate [cytosol] | several | - | - | -
RIBFLVt2: Riboflavin transport in via proton symport | H+ [extracellular space] + Riboflavin C17H20N4O6 [extracellular space] -> H+ [cytosol] + Riboflavin [cytosol] | several | - | - | -
APCt5: Ampicilin  transport out via proton antiport TtgABC system  cytoplasmexternal | Ampicillin [cytosol] + H+ [periplasm] -> Ampicillin [extracellular space] + H+ [cytosol] | several | - | (WP_062424818.1 and WP_111847399.1) or (WP_062440838.1 and WP_062440840.1) | -
APCtex: Ampicilin transport  extracellular | Ampicillin [extracellular space] <-> Ampicillin [periplasm] | several | - | - | -
APCt6: Ampicilin  transport out via proton antiport TtgABC system  periplasmexternal | Ampicillin [periplasm] + H+ [periplasm] -> Ampicillin [extracellular space] + H+ [cytosol] | several | - | (WP_062424818.1 and WP_111847399.1) or (WP_062440838.1 and WP_062440840.1) | -
APCtpp: Ampicilin transport  periplasm | Ampicillin [periplasm] -> Ampicillin [cytosol] | several | - | - | -
ASO4rt2rpp: Arsenate reversible transport via symport (periplasm) | Arsenate [periplasm] + H+ [periplasm] -> Arsenate [cytosol] + H+ [cytosol] | several | - | - | -
ASO4t: Arsenate transporter | Arsenate [cytosol] -> Arsenate [extracellular space] | several | - | WP_062442662.1 | -
ASO4tex: Arsenate transporter (extracellular to periplasm) | Arsenate [extracellular space] <-> Arsenate [periplasm] | several | - | WP_062424792.1 | -
ASO4t4pp: Arsenate transporter via sodium antiport (periplasm) | Arsenate [cytosol] + Sodium [periplasm] -> Arsenate [periplasm] + Sodium [cytosol] | several | - | WP_062440033.1 | -
CMt2ex: Chloramphenicol extrusion | Chloramphenicol [cytosol] + H+ [periplasm] -> Chloramphenicol [extracellular space] + H+ [cytosol] | several | - | (WP_062424818.1 and WP_111847399.1) or (WP_062440838.1 and WP_062440840.1) | -
CMtex: Chloramphenicol transport via diffusion (extracellular to periplasm) | Chloramphenicol [extracellular space] <-> Chloramphenicol [periplasm] | several | - | - | -
CMt2ppi: Chloramphenicol transport via diffusion  periplasm to cytosol | Chloramphenicol [periplasm] -> Chloramphenicol [cytosol] | several | - | - | -
CMtpp: Chloramphenicol transport via TolC system | Chloramphenicol [periplasm] + H+ [periplasm] -> Chloramphenicol [extracellular space] + H+ [cytosol] | several | - | (WP_062424818.1 and WP_111847399.1) or (WP_062440838.1 and WP_062440840.1) | -
DOXRBCNtex: Doxorubicin transport via diffusion (extracellular to periplasm) | Doxorubicin [extracellular space] <-> Doxorubicin [periplasm] | several | - | - | -
DOXRBCNtpp: Doxorubicin transport via TolC system | Doxorubicin [periplasm] + H+ [periplasm] -> Doxorubicin [extracellular space] + H+ [cytosol] | several | - | WP_062424818.1 and WP_111847399.1 | -
FALDep: Formaldehyde extrusion pump | Formaldehyde [cytosol] + H+ [periplasm] -> Formaldehyde [extracellular space] + H+ [cytosol] | several | - | WP_062441324.1 and WP_062441326.1 and WP_062444255.1 | -
FALDtpp: Formaldehyde transport via diffusion (periplasm) | Formaldehyde [periplasm] <-> Formaldehyde [cytosol] | several | - | - | -
FALDtpp2: Formaldehyde extrusion  pp | Formaldehyde [cytosol] + H+ [periplasm] -> Formaldehyde [periplasm] + H+ [cytosol] | several | - | WP_062442255.1 | -
FUSAtex: Fusidic acid transport via diffusion (extracellular to periplasm) | Fusidic acid [extracellular space] <-> Fusidic acid [periplasm] | several | - | - | -
FUSAtpp: Fusidic acid transport via TolC system | Fusidic acid [periplasm] + H+ [periplasm] -> Fusidic acid [extracellular space] + H+ [cytosol] | several | - | WP_062424818.1 and WP_111847399.1 | -
GSNt2pp: Guanosine transport in via proton symport (periplasm) | Guanosine [periplasm] + H+ [periplasm] -> Guanosine [cytosol] + H+ [cytosol] | several | - | - | -
GSNt3pp: Guanosine transport out via proton antiport (periplasm) | Guanosine [cytosol] + H+ [periplasm] -> Guanosine [periplasm] + H+ [cytosol] | several | - | WP_062445680.1 | -
INDOLEt2pp: Indole transport via proton symport, irreversible (periplasm) | H+ [periplasm] + Indole [periplasm] -> H+ [cytosol] + Indole [cytosol] | several | - | WP_111847399.1 or (WP_062424818.1 and WP_082447203.1) or (WP_062424818.1 and WP_111847399.1) | -
INDOLEt5: Indole transport out via proton antiport  cytosolexternal | H+ [periplasm] + Indole [cytosol] -> H+ [cytosol] + Indole [extracellular space] | several | - | (WP_062424818.1 and WP_111847399.1) or (WP_062440838.1 and WP_062440840.1) | -
INDOLEtex: Indole transport via diffusion (extracellular to periplasm) | Indole [extracellular space] <-> Indole [periplasm] | several | - | - | -
INDOLEt6: Indole transport out via proton antiport  periplasmexternal | H+ [periplasm] + Indole [periplasm] -> H+ [cytosol] + Indole [extracellular space] | several | - | (WP_062424818.1 and WP_111847399.1) or (WP_062440838.1 and WP_062440840.1) | -
L_LACt2r: L lactate reversible transport via proton symport | H+ [extracellular space] + L-Lactate [extracellular space] -> H+ [cytosol] + L-Lactate [cytosol] | several | - | WP_062438004.1 or WP_062441551.1 | -
L_LACt3: L LACt3 | H+ [extracellular space] + L-Lactate [cytosol] -> H+ [cytosol] + L-Lactate [extracellular space] | several | - | - | - Closed in the default model.
MALt2_2: Malate transport via proton symport (2 H) | 2 H+ [extracellular space] + L-Malate [extracellular space] -> 2 H+ [cytosol] + L-Malate [cytosol] | several | - | WP_062443951.1 | -
MALt3r | H+ [extracellular space] + L-Malate [cytosol] -> H+ [cytosol] + L-Malate [extracellular space] | several | - | WP_062443122.1 | -
MELIBt2pp: Melibiose transport in via symport (periplasm) | H+ [periplasm] + Melibiose [periplasm] -> H+ [cytosol] + Melibiose [cytosol] | several | - | - | -
MELIBt3ipp: Melibiose transport in via antiport (periplasm) | H+ [periplasm] + Melibiose [cytosol] -> H+ [cytosol] + Melibiose [periplasm] | several | - | WP_062438215.1 | -
MXYLt5: M xylene  transport out via proton antiport  cytosolexternal | H+ [periplasm] + M-Xylene [cytosol] -> H+ [cytosol] + M-Xylene [extracellular space] | several | - | (WP_062424818.1 and WP_111847399.1) or (WP_062440838.1 and WP_062440840.1) | -
M_Xylt1: M xylene  outer membrane porin transport | M-Xylene [extracellular space] <-> M-Xylene [periplasm] | several | - | - | -
MXYLt6: M xylene transport out via proton antiport  periplasmexternal | H+ [periplasm] + M-Xylene [periplasm] -> H+ [cytosol] + M-Xylene [extracellular space] | several | - | (WP_062424818.1 and WP_111847399.1) or (WP_062440838.1 and WP_062440840.1) | -
M_XYLtpp: Passive diffusion | M-Xylene [periplasm] <-> M-Xylene [cytosol] | several | - | - | -
NARK: Nitrite transport, extracellular | Nitrite [cytosol] <-> Nitrite [extracellular space] | several | - | WP_062444418.1 or WP_082447470.1 | -
NOVBCNtex: Novobiocin transport via diffusion (extracellular to periplasm) | Novobiocin [extracellular space] <-> Novobiocin [periplasm] | several | - | - | -
NOVBCNtpp: Novobiocin transport via TolC system | H+ [periplasm] + Novobiocin [periplasm] -> H+ [cytosol] + Novobiocin [extracellular space] | several | - | WP_062424818.1 and WP_111847399.1 | -
PXYLt5: P xylene  transport out via proton antiport  cytosolexternal | H+ [periplasm] + P-methyltoluene [cytosol] -> H+ [cytosol] + P-methyltoluene [extracellular space] | several | - | (WP_062424818.1 and WP_111847399.1) or (WP_062440838.1 and WP_062440840.1) | -
P_Xylt1: P xylene  outer membrane porin transport | P-methyltoluene [extracellular space] <-> P-methyltoluene [periplasm] | several | - | - | -
PXYLt6: P xylene transport out via proton antiport  periplasmexternal | H+ [periplasm] + P-methyltoluene [periplasm] -> H+ [cytosol] + P-methyltoluene [extracellular space] | several | - | (WP_062424818.1 and WP_111847399.1) or (WP_062440838.1 and WP_062440840.1) | -
P_XYLtpp: P methyltoluene passive diffusion | P-methyltoluene [periplasm] -> P-methyltoluene [cytosol] | several | - | - | -
TARTRt7: Tartrate/succinate antiporter | Succinate [cytosol] + L-tartrate [extracellular space] <-> Succinate [extracellular space] + L-tartrate [cytosol] | several | - | - | -
SUCCt2_3: Succintate transport via proton symport (3 H) | 3 H+ [extracellular space] + Succinate [extracellular space] -> 3 H+ [cytosol] + Succinate [cytosol] | several | - | - | -
SUCCt: Succinate transport via diffusion | Succinate [extracellular space] -> Succinate [cytosol] | several | - | - | -
TNTep: 2 4 6 trinitrotoluene extrusion pump | H+ [periplasm] + 2 4 6 Trinitrotoluene [cytosol] -> H+ [cytosol] + 2 4 6 Trinitrotoluene [extracellular space] | several | - | WP_062441324.1 and WP_062441326.1 and WP_062444255.1 | -
TNTtex: Trinitrotoluene transport via diffusion  extracellular to periplasm  irreversible | 2 4 6 Trinitrotoluene [extracellular space] -> 2 4 6 Trinitrotoluene [periplasm] | several | - | - | -
TNTtpp: Trinitrotoluene transport via diffusion  periplasm to cytosol  irreversible | 2 4 6 Trinitrotoluene [periplasm] -> 2 4 6 Trinitrotoluene [cytosol] | several | - | - | -
TOLt5: Toluene  transport out via proton antiport  cytosolexternal | H+ [periplasm] + Toluene [cytosol] -> H+ [cytosol] + Toluene [extracellular space] | several | - | (WP_062424818.1 and WP_111847399.1) or (WP_062440838.1 and WP_062440840.1) | -
TOLtex: Toluene  outer membrane porin transport | Toluene [extracellular space] <-> Toluene [periplasm] | several | - | WP_062424792.1 | -
TOLt6: Toluene transport out via proton antiport  periplasmexternal | H+ [periplasm] + Toluene [periplasm] -> H+ [cytosol] + Toluene [extracellular space] | several | - | (WP_062424818.1 and WP_111847399.1) or (WP_062440838.1 and WP_062440840.1) | -
TOLtpp: Toluene transport via diffusion | Toluene [periplasm] -> Toluene [cytosol] | several | - | - | -
TOLt7: Toluene  transport out via proton antiport  cytosolperiplasm | H+ [periplasm] + Toluene [cytosol] -> H+ [cytosol] + Toluene [periplasm] | several | - | WP_062441525.1 | -
TTRCYCt2pp: Tetracycline transport | H+ [periplasm] + Tetracycline [periplasm] -> H+ [cytosol] + Tetracycline [cytosol] | several | - | - | -
TTRCYCt5: Tetracycline transport via TtgABC  system | H+ [periplasm] + Tetracycline [cytosol] -> H+ [cytosol] + Tetracycline [extracellular space] | several | - | (WP_062424818.1 and WP_111847399.1) or (WP_062440838.1 and WP_062440840.1) | -
TTRCYCtex: Tetracycline transport via diffusion (extracellular to periplasm) | Tetracycline [extracellular space] <-> Tetracycline [periplasm] | several | - | - | -
TTRCYCtpp: Tetracycline transport via TolC system | H+ [periplasm] + Tetracycline [periplasm] -> H+ [cytosol] + Tetracycline [extracellular space] | several | - | (WP_062424818.1 and WP_111847399.1) or (WP_062440838.1 and WP_062440840.1) | -
TTRCYCt7pp: Tetracycline Efflux  MSF | H+ [periplasm] + Tetracycline [cytosol] -> H+ [cytosol] + Tetracycline [periplasm] | several | - | WP_062441525.1 | -
TTRCYCtm: Tetracyline/H+ Antiport | H+ [extracellular space] + Tetracycline [cytosol] -> H+ [cytosol] + Tetracycline [extracellular space] | several | - | WP_062442313.1 | -